outputC (diCenzo-GC/Tn-Core): Valine, leucine and isoleucine degradation
Organism: an organism or community that the file does not name
5 reactions and 3 genes.
The model file names no subsystems; reactions are grouped by the subsystem or pathway that their identifiers have in BiGG, VMH, KEGG or MetaCyc, so a group may be only a fragment of its pathway.

reaction | equation | compartment | EC | gene rule | PMID
rxn02949_c0: (S)-3-Hydroxyisobutyryl-CoA hydro-lyase | H2O + Methacrylyl-CoA ⇌ (S)-3-Hydroxyisobutyryl-CoA | cytosol | 4.2.1.17 | smb21633 | -
rxn00806_c0: L-Leucine:2-oxoglutarate aminotransferase | 2-Oxoglutarate + L-Leucine ⇌ L-Glutamate + 4MOP | cytosol | 2.6.1.42, 2.6.1.6, 2.6.1.67 | smc00042 | -
rxn01575_c0: L-Isoleucine:2-oxoglutarate aminotransferase | 2-Oxoglutarate + L-Isoleucine ⇌ L-Glutamate + 3MOP | cytosol | 2.6.1.42 | smc00042 | -
rxn00903_c0: L-Valine:2-oxoglutarate aminotransferase | L-Valine + 2-Oxoglutarate ⇌ 3-Methyl-2-oxobutanoate + L-Glutamate | cytosol | 2.6.1.42, 2.6.1.6 | smc00042 | -
rxn02925b_c0: L-Alanine:3-oxopropanoate aminotransferase | L-Alanine + 3-Oxo-2-methylpropanoate ⇌ Pyruvate + 3-Aminoisobutanoate | cytosol | 2.6.1.18 | smc01534 | -

Genes: smb21633, smc00042, smc01534